One subsystem of AGORA2 Bacillus cereus AND1407, a genome-scale metabolic model of Bacillus cereus AND1407, version 2.01: 16 reactions and 24 genes.

reaction | equation | compartment | EC | gene rule | PMID
2-Hydroxy-3-oxoadipate glyoxylate-lyase (carboxylating) | 2-Hydroxy-3-oxoadipate + Carbon dioxide ⇌ 2-Oxoglutarate + glyoxylate + proton | cytosol | - | WP_001059240.1 or IC5_RS11240 | -
glu-L[c]:ferredoxin oxidoreductase (transaminating) | Oxidized ferredoxin + 2 L-glutamate ⇌ 2-Oxoglutarate + Reduced ferredoxin + L-glutamine | cytosol | 1.4.7.1 | 1053166.3.3652_5.peg | -
Glyoxylate Oxidase | glyoxylate + Water + Nicotinamide adenine dinucleotide → 2 proton + Nicotinamide adenine dinucleotide - reduced + oxalate(2-) | cytosol | - | WP_000116810.1 or IC5_RS02140 or WP_000716451.1 | -
Glyoxylate:NADP+ oxidoreductase (CoA-oxalylating) | Coenzyme A + glyoxylate + Nicotinamide adenine dinucleotide phosphate ⇌ Nicotinamide adenine dinucleotide phosphate - reduced + oxalyl-CoA | cytosol | - | WP_000840659.1 or WP_001081129.1 | -
Glyoxylate synthase, reversible | Coenzyme A + proton + L-malate ⇌ Acetyl-CoA + glyoxylate + Water | cytosol | 2.3.3.9 | 1053166.3.279_44.peg | -
Glycolate dehydrogenase (NAD) | glyoxylate + proton + Nicotinamide adenine dinucleotide - reduced → glycolate + Nicotinamide adenine dinucleotide | cytosol | 1.1.1.26 | ((IC5_RS22995 or IC5_RS02805) and (IC5_RS02805 or IC5_RS22995)) or (IC5_RS02805 or IC5_RS22995) | -
Glycolate oxidase | glycolate + O2 → glyoxylate + Hydrogen peroxide | cytosol | 1.1.3.15 | (WP_000209636.1 or WP_000241461.1) or (IC5_RS02195 and IC5_RS23920) | -
Glycolate Dehydrogenase (NADP) | glyoxylate + proton + Nicotinamide adenine dinucleotide phosphate - reduced → glycolate + Nicotinamide adenine dinucleotide phosphate | cytosol | 1.1.1.79 | (IC5_RS22995 or IC5_RS02805) and (IC5_RS22995 or IC5_RS02805) | -
Glycolate oxidase | glycolate + Ubiquinone-8 → glyoxylate + Ubiquinol-8 | cytosol | 1.1.3.15 | unknown gene and IC5_RS23920 and unknown gene | -
Glycolate oxidase | glycolate + Menaquinone 8 → glyoxylate + Menaquinol 8 | cytosol | 1.1.3.15 | unknown gene and IC5_RS23920 and unknown gene | -
Glycolate oxidase | 2-Demethylmenaquinone 8 + glycolate → 2-Demethylmenaquinol 8 + glyoxylate | cytosol | 1.1.3.15 | unknown genes and IC5_RS23920 | -
(R)-3-Hydroxybutanoyl-CoA:NADP+ oxidoreductase | (R)-3-hydroxybutanoyl-CoA(4-) + Nicotinamide adenine dinucleotide phosphate ⇌ Acetoacetyl-CoA + proton + Nicotinamide adenine dinucleotide phosphate - reduced | cytosol | - | (IC5_RS02295 or WP_000250412.1) or (WP_000250412.1 or IC5_RS02295) | -
Formate Dehydrogenase | Formate + Nicotinamide adenine dinucleotide → Carbon dioxide + Nicotinamide adenine dinucleotide - reduced | cytosol | 1.2.1.2 | (IC5_RS18455 or IC5_RS25810) or (IC5_RS18470 or IC5_RS25815) | -
Phosphoglycolate Phosphatase | 2-phosphonatoglycolate(3-) + Water → glycolate + hydrogenphosphate | cytosol | 3.1.3.18 | IC5_RS06165 or WP_000288837.1 | -
tartronate semialdehyde reductase irreversible | 2-Hydroxy-3-oxopropanoate + proton + Nicotinamide adenine dinucleotide - reduced → D-glycerate + Nicotinamide adenine dinucleotide | cytosol | - | IC5_RS16065 or IC5_RS16065 | -
tartronate semialdehyde reductase, NADP | 2-Hydroxy-3-oxopropanoate + proton + Nicotinamide adenine dinucleotide phosphate - reduced ⇌ D-glycerate + Nicotinamide adenine dinucleotide phosphate | cytosol | 1.1.1.60 | IC5_RS16065 or IC5_RS16065 | -

Genes: WP_001059240.1, IC5_RS11240, IC5_RS02295, WP_000250412.1, IC5_RS18455, IC5_RS25810, IC5_RS18470, IC5_RS25815, 1053166.3.3652_5.peg, WP_000116810.1, IC5_RS02140, WP_000716451.1, WP_000840659.1, WP_001081129.1, 1053166.3.279_44.peg, IC5_RS22995, IC5_RS02805, WP_000209636.1, WP_000241461.1, IC5_RS02195, IC5_RS23920, IC5_RS06165, WP_000288837.1, IC5_RS16065

Subsystem: Glyoxylate and dicarboxylate metabolism